Fatty acid synthesis in Burkholderiales bacterium 1_1_47
Subsystem of AGORA 1.03 Burkholderiales bacterium 1_1_47, a genome-scale metabolic model of Burkholderiales bacterium 1_1_47. It holds 126 reactions and 12 genes.

- 2-methylpropionyl-ACP,isobutyryl-ACP + H+ + Malonyl-[acyl-carrier protein] -> 4-methyl-3-oxo-pentanoyl-ACP + acyl carrier protein + CO2 in the cytosol. 2-methylpropionyl-ACPmalonyl-[acyl-carrier-protein] C-acyltransferase (decarboxylating), encoded by 469610.4.peg.510 and 469610.4.peg.514.
- 4-methyl-3-oxo-pentanoyl-ACP + H+ + NADPH <-> 4-methyl-3-hydroxy-pentanoyl-ACP + NADP+ in the cytosol. 4-methyl-3-oxo-pentanoyl-ACPNADP+ oxidoreductase, encoded by 469610.4.peg.512.
- 4-methyl-3-hydroxy-pentanoyl-ACP -> 4-methyl-trans-pent-2-enoyl-ACP + H2O in the cytosol. 4-methyl-3-hydroxy-pentanoyl-ACP hydro-lyase, encoded by 469610.4.peg.1989.
- 4-methyl-trans-pent-2-enoyl-ACP + H+ + NADH -> 4-methyl-pentanoyl-ACP + NAD+ in the cytosol. 4-methyl-trans-pent-2-enoyl-ACPNAD+ oxidoreductase (A-specific), encoded by 469610.4.peg.1291 or 469610.4.peg.1354.
- 4-methyl-pentanoyl-ACP + H+ + Malonyl-[acyl-carrier protein] -> 6-methyl-3-oxo-heptanoyl-ACP + acyl carrier protein + CO2 in the cytosol. 4-methyl-pentanoyl-ACPmalonyl-[acyl-carrier-protein] C-acyltransferase (decarboxylating), encoded by 469610.4.peg.510 and 469610.4.peg.514.
- 6-methyl-3-oxo-heptanoyl-ACP + H+ + NADPH <-> 6-methyl-3-hydroxy-heptanoyl-ACP + NADP+ in the cytosol. 6-methyl-3-oxo-heptanoyl-ACPNADP+ oxidoreductase, encoded by 469610.4.peg.512.
- 6-methyl-3-hydroxy-heptanoyl-ACP -> 6-methyl-trans-hept-2-enoyl-ACP + H2O in the cytosol. 6-methyl-3-hydroxy-heptanoyl-ACP hydro-lyase, encoded by 469610.4.peg.1989.
- 6-methyl-trans-hept-2-enoyl-ACP + H+ + NADH -> 6-methyl-heptanoyl-ACP + NAD+ in the cytosol. 6-methyl-trans-hept-2-enoyl-ACPNAD+ oxidoreductase (A-specific), encoded by 469610.4.peg.1291 or 469610.4.peg.1354.
- 6-methyl-heptanoyl-ACP + H+ + Malonyl-[acyl-carrier protein] -> 8-methyl-3-oxo-nonanoyl-ACP + acyl carrier protein + CO2 in the cytosol. 6-methyl-heptanoyl-ACPmalonyl-[acyl-carrier-protein] C-acyltransferase (decarboxylating), encoded by 469610.4.peg.510 and 469610.4.peg.514.
- 8-methyl-3-oxo-nonanoyl-ACP + H+ + NADPH <-> 8-methyl-3-hydroxy-nonanoyl-ACP + NADP+ in the cytosol. 8-methyl-3-oxo-nonanoyl-ACPNADP+ oxidoreductase, encoded by 469610.4.peg.512.
- 8-methyl-3-hydroxy-nonanoyl-ACP -> 8-methyl-trans-non-2-enoyl-ACP + H2O in the cytosol. 8-methyl-3-hydroxy-nonanoyl-ACP hydro-lyase, encoded by 469610.4.peg.1989.
- 8-methyl-trans-non-2-enoyl-ACP + H+ + NADH -> 8-methyl-nonanoyl-ACP + NAD+ in the cytosol. 8-methyl-trans-non-2-enoyl-ACPNAD+ oxidoreductase (A-specific), encoded by 469610.4.peg.1291 or 469610.4.peg.1354.
- 8-methyl-nonanoyl-ACP + H+ + Malonyl-[acyl-carrier protein] -> 10-methyl-3-oxo-undecanoyl-ACP + acyl carrier protein + CO2 in the cytosol. 8-methyl-nonanoyl-ACPmalonyl-[acyl-carrier-protein] C-acyltransferase (decarboxylating), encoded by 469610.4.peg.510 and 469610.4.peg.514.
- 10-methyl-3-oxo-undecanoyl-ACP + H+ + NADPH <-> 10-methyl-3-hydroxy-undecanoyl-ACP + NADP+ in the cytosol. 10-methyl-3-oxo-undecanoyl-ACPNADP+ oxidoreductase, encoded by 469610.4.peg.512.
- 10-methyl-3-hydroxy-undecanoyl-ACP -> 10-methyl-trans-undec-2-enoyl-ACP + H2O in the cytosol. 10-methyl-3-hydroxy-undecanoyl-ACP hydro-lyase, encoded by 469610.4.peg.1989.
- 10-methyl-trans-undec-2-enoyl-ACP + H+ + NADH -> 10-methyl-undecanoyl-ACP + NAD+ in the cytosol. 10-methyl-trans-undec-2-enoyl-ACPNAD+ oxidoreductase (A-specific), encoded by 469610.4.peg.1291 or 469610.4.peg.1354.
- 10-methyl-undecanoyl-ACP + H+ + Malonyl-[acyl-carrier protein] -> 12-methyl-3-oxo-tridecanoyl-ACP + acyl carrier protein + CO2 in the cytosol. 10-methyl-undecanoyl-ACPmalonyl-[acyl-carrier-protein] C-acyltransferase (decarboxylating), encoded by 469610.4.peg.510 and 469610.4.peg.514.
- 12-methyl-3-oxo-tridecanoyl-ACP + H+ + NADPH <-> 12-methyl-3-hydroxy-tridecanoyl-ACP + NADP+ in the cytosol. 12-methyl-3-oxo-tridecanoyl-ACPNADP+ oxidoreductase, encoded by 469610.4.peg.512.
- 12-methyl-3-hydroxy-tridecanoyl-ACP -> 12-methyl-trans-tridec-2-enoyl-ACP + H2O in the cytosol. 12-methyl-3-hydroxy-tridecanoyl-ACP hydro-lyase, encoded by 469610.4.peg.1989.
- 12-methyl-trans-tridec-2-enoyl-ACP + H+ + NADH -> 12-methyl-tridecanoyl-ACP + NAD+ in the cytosol. 12-methyl-trans-tridec-2-enoyl-ACPNAD+ oxidoreductase (A-specific), encoded by 469610.4.peg.1291 or 469610.4.peg.1354.
- 12-methyl-tridecanoyl-ACP + H+ + Malonyl-[acyl-carrier protein] -> 14-methyl-3-oxo-pentadecanoyl-ACP + acyl carrier protein + CO2 in the cytosol. 12-methyl-tridecanoyl-ACPmalonyl-[acyl-carrier-protein] C-acyltransferase (decarboxylating), encoded by 469610.4.peg.510 and 469610.4.peg.514.
- 14-methyl-3-oxo-pentadecanoyl-ACP + H+ + NADPH <-> 14-methyl-3-hydroxy-pentadecanoyl-ACP + NADP+ in the cytosol. 14-methyl-3-oxo-pentadecanoyl-ACPNADP+ oxidoreductase, encoded by 469610.4.peg.512.
- 14-methyl-3-hydroxy-pentadecanoyl-ACP -> 14-methyl-trans-pentadec-2-enoyl-ACP + H2O in the cytosol. 14-methyl-3-hydroxy-pentadecanoyl-ACP hydro-lyase, encoded by 469610.4.peg.1989.
- 14-methyl-trans-pentadec-2-enoyl-ACP + H+ + NADH -> 14-methyl-pentadecanoyl-ACP + NAD+ in the cytosol. 14-methyl-trans-pentadec-2-enoyl-ACPNAD+ oxidoreductase (A-specific), encoded by 469610.4.peg.1291 or 469610.4.peg.1354.
- acyl carrier protein + ATP + laurate -> AMP + Dodecanoyl-ACP (n-C12:0ACP) + Diphosphate in the cytosol. acyl-[acyl-carrier-protein] synthetase  (n-C12:0) (EC 6.2.1.), no gene assigned.
- Dodecanoyl-ACP (n-C12:0ACP) + H+ + Malonyl-[acyl-carrier protein] -> 3-Oxotetradecanoyl-[acyl-carrier protein] + acyl carrier protein + CO2 in the cytosol. 3-oxoacyl-[acyl-carrier-protein] synthase (n-C14:0) (EC 2.3.1.86), encoded by 469610.4.peg.510 and 469610.4.peg.514.
- 3-Oxotetradecanoyl-[acyl-carrier protein] + H+ + NADPH <-> (R)-3-Hydroxytetradecanoyl-[acyl-carrier protein] + NADP+ in the cytosol. 3-oxoacyl-[acyl-carrier-protein] reductase (n-C14:0) (EC 1.1.1.100, 2.3.1.-, 2.3.1.85), encoded by 469610.4.peg.512.
- (R)-3-Hydroxytetradecanoyl-[acyl-carrier protein] -> H2O + trans-Tetradec-2-enoyl-[acyl-carrier protein] in the cytosol. 3-hydroxyacyl-[acyl-carrier-protein] dehydratase (n-C14:0) (EC 2.3.1.-, 2.3.1.85, 2.3.1.86), encoded by 469610.4.peg.1989.
- H+ + NADH + trans-Tetradec-2-enoyl-[acyl-carrier protein] -> Myristoyl-ACP (n-C14:0ACP) + NAD+ in the cytosol. enoyl-[acyl-carrier-protein] reductase (NADH) (n-C14:0) (EC 2.3.1.-), encoded by 469610.4.peg.1291 or 469610.4.peg.1354.
- H+ + Malonyl-[acyl-carrier protein] + Myristoyl-ACP (n-C14:0ACP) -> 3-Oxohexadecanoyl-[acyl-carrier protein] + acyl carrier protein + CO2 in the cytosol. 3-oxoacyl-[acyl-carrier-protein] synthase (n-C16:0) (EC 2.3.1.86), encoded by 469610.4.peg.510 and 469610.4.peg.514.
- 3-Oxohexadecanoyl-[acyl-carrier protein] + H+ + NADPH <-> R-3-hydroxypalmitoyl-[acyl-carrier protein] + NADP+ in the cytosol. 3-oxoacyl-[acyl-carrier-protein] reductase (n-C16:0) (EC 1.1.1.100, 2.3.1.-, 2.3.1.85), encoded by 469610.4.peg.512.
- R-3-hydroxypalmitoyl-[acyl-carrier protein] -> H2O + trans-Hexadec-2-enoyl-[acyl-carrier protein] in the cytosol. 3-hydroxyacyl-[acyl-carrier-protein] dehydratase (n-C16:0) (EC 2.3.1.-, 2.3.1.85, 2.3.1.86), encoded by 469610.4.peg.1989.
- H+ + NADH + trans-Hexadec-2-enoyl-[acyl-carrier protein] -> NAD+ + Palmitoyl-ACP (n-C16:0ACP) in the cytosol. enoyl-[acyl-carrier-protein] reductase (NADH) (n-C16:0) (EC 1.3.1.9), encoded by 469610.4.peg.1291 or 469610.4.peg.1354.
- H+ + Malonyl-[acyl-carrier protein] + Palmitoyl-ACP (n-C16:0ACP) -> 3-Oxooctadecanoyl-[acyl-carrier protein] + acyl carrier protein + CO2 in the cytosol. 3-oxoacyl-[acyl-carrier-protein] synthase (n-C18:0) (EC 2.3.1.41), encoded by 469610.4.peg.510 and 469610.4.peg.514.
- 3-Oxooctadecanoyl-[acyl-carrier protein] + H+ + NADPH <-> (R)-3-Hydroxyoctadecanoyl-[acyl-carrier protein] + NADP+ in the cytosol. 3-oxoacyl-[acyl-carrier-protein] reductase (n-C18:0) (EC 1.1.1.100), encoded by 469610.4.peg.512.
- (R)-3-Hydroxyoctadecanoyl-[acyl-carrier protein] -> H2O + trans-octadec-2-enoyl-[acyl-carrier protein] in the cytosol. 3-hydroxyacyl-[acyl-carrier-protein] dehydratase (n-C18:0) (EC 2.3.1.-, 4.2.1.-, 4.2.1.61), encoded by 469610.4.peg.1989.
- H+ + NADH + trans-octadec-2-enoyl-[acyl-carrier protein] -> NAD+ + Octadecanoyl-ACP (n-C18:0ACP) in the cytosol. enoyl-[acyl-carrier-protein] reductase (NADH) (n-C18:0) (EC 1.3.1.9), encoded by 469610.4.peg.1291 or 469610.4.peg.1354.
- 2 H+ + Malonyl-[acyl-carrier protein] + Myristoyl-ACP (n-C14:0ACP) + NADPH -> R-3-hydroxypalmitoyl-[acyl-carrier protein] + acyl carrier protein + CO2 + NADP+ in the cytosol. 3-hydroxy-palmetoyl-ACP synthesis, no gene assigned.
- 3-methylbutanoyl-ACP,isovaleryl-ACP + H+ + Malonyl-[acyl-carrier protein] -> 5-methyl-3-oxo-hexanoyl-ACP + acyl carrier protein + CO2 in the cytosol. 3-methylbutanoyl-ACPmalonyl-[acyl-carrier-protein] C-acyltransferase (decarboxylating), encoded by 469610.4.peg.510 and 469610.4.peg.514.
- 5-methyl-3-oxo-hexanoyl-ACP + H+ + NADPH <-> 5-methyl-3-hydroxy-hexanoyl-ACP + NADP+ in the cytosol. 5-methyl-3-oxo-hexanoyl-ACPNADP+ oxidoreductase, encoded by 469610.4.peg.512.
- 5-methyl-3-hydroxy-hexanoyl-ACP -> 5-methyl-trans-hex-2-enoyl-ACP + H2O in the cytosol. 5-methyl-3-hydroxy-hexanoyl-ACP hydro-lyase, encoded by 469610.4.peg.1989.
- 5-methyl-trans-hex-2-enoyl-ACP + H+ + NADH -> 5-methyl-hexanoyl-ACP + NAD+ in the cytosol. 5-methyl-trans-hex-2-enoyl-ACPNAD+ oxidoreductase (A-specific), encoded by 469610.4.peg.1291 or 469610.4.peg.1354.
- 5-methyl-hexanoyl-ACP + H+ + Malonyl-[acyl-carrier protein] -> 7-methyl-3-oxo-octanoyl-ACP + acyl carrier protein + CO2 in the cytosol. 5-methyl-hexanoyl-ACPmalonyl-[acyl-carrier-protein] C-acyltransferase (decarboxylating), encoded by 469610.4.peg.510 and 469610.4.peg.514.
- 7-methyl-3-oxo-octanoyl-ACP + H+ + NADPH <-> 7-methyl-3-hydroxy-octanoyl-ACP + NADP+ in the cytosol. 7-methyl-3-oxo-octanoyl-ACPNADP+ oxidoreductase, encoded by 469610.4.peg.512.
- 7-methyl-3-hydroxy-octanoyl-ACP -> 7-methyl-trans-oct-2-enoyl-ACP + H2O in the cytosol. 7-methyl-3-hydroxy-octanoyl-ACP hydro-lyase, encoded by 469610.4.peg.1989.
- 7-methyl-trans-oct-2-enoyl-ACP + H+ + NADH -> 7-methyl-octanoyl-ACP + NAD+ in the cytosol. 7-methyl-trans-oct-2-enoyl-ACPNAD+ oxidoreductase (A-specific), encoded by 469610.4.peg.1291 or 469610.4.peg.1354.
- 7-methyl-octanoyl-ACP + H+ + Malonyl-[acyl-carrier protein] -> 9-methyl-3-oxo-decanoyl-ACP + acyl carrier protein + CO2 in the cytosol. 7-methyl-octanoyl-ACPmalonyl-[acyl-carrier-protein] C-acyltransferase (decarboxylating), encoded by 469610.4.peg.510 and 469610.4.peg.514.
- 9-methyl-3-oxo-decanoyl-ACP + H+ + NADPH <-> 9-methyl-3-hydroxy-decanoyl-ACP + NADP+ in the cytosol. 9-methyl-3-oxo-decanoyl-ACPNADP+ oxidoreductase, encoded by 469610.4.peg.512.
- 9-methyl-3-hydroxy-decanoyl-ACP -> 9-methyl-trans-dec-2-enoyl-ACP + H2O in the cytosol. 9-methyl-3-hydroxy-decanoyl-ACP hydro-lyase, encoded by 469610.4.peg.1989.
- 9-methyl-trans-dec-2-enoyl-ACP + H+ + NADH -> 9-methyl-decanoyl-ACP + NAD+ in the cytosol. 9-methyl-trans-dec-2-enoyl-ACPNAD+ oxidoreductase (A-specific), encoded by 469610.4.peg.1291 or 469610.4.peg.1354.
- 9-methyl-decanoyl-ACP + H+ + Malonyl-[acyl-carrier protein] -> 11-methyl-3-oxo-dodecanoyl-ACP + acyl carrier protein + CO2 in the cytosol. 9-methyl-decanoyl-ACPmalonyl-[acyl-carrier-protein] C-acyltransferase (decarboxylating), encoded by 469610.4.peg.510 and 469610.4.peg.514.
- 11-methyl-3-oxo-dodecanoyl-ACP + H+ + NADPH <-> 11-methyl-3-hydroxy-dodecanoyl-ACP + NADP+ in the cytosol. 11-methyl-3-oxo-dodecanoyl-ACPNADP+ oxidoreductase, encoded by 469610.4.peg.512.
- 11-methyl-3-hydroxy-dodecanoyl-ACP -> 11-methyl-trans-dodec-2-enoyl-ACP + H2O in the cytosol. 11-methyl-3-hydroxy-dodecanoyl-ACP hydro-lyase, encoded by 469610.4.peg.1989.
- 11-methyl-trans-dodec-2-enoyl-ACP + H+ + NADH -> 11-methyl-dodecanoyl-ACP + NAD+ in the cytosol. 11-methyl-trans-dodec-2-enoyl-ACPNAD+ oxidoreductase (A-specific), encoded by 469610.4.peg.1291 or 469610.4.peg.1354.
- 11-methyl-dodecanoyl-ACP + H+ + Malonyl-[acyl-carrier protein] -> 13-methyl-3-oxo-tetra-decanoyl-ACP + acyl carrier protein + CO2 in the cytosol. 11-methyl-dodecanoyl-ACPmalonyl-[acyl-carrier-protein] C-acyltransferase (decarboxylating), encoded by 469610.4.peg.510 and 469610.4.peg.514.
- 13-methyl-3-oxo-tetra-decanoyl-ACP + H+ + NADPH <-> 13-methyl-3-hydroxy-tetra-decanoyl-ACP + NADP+ in the cytosol. 13-methyl-3-oxo-tetra-decanoyl-ACPNADP+ oxidoreductase, encoded by 469610.4.peg.512.
- 13-methyl-3-hydroxy-tetra-decanoyl-ACP -> 13-methyl-trans-tetra-dec-2-enoyl-ACP + H2O in the cytosol. 13-methyl-3-hydroxy-tetra-decanoyl-ACP hydro-lyase, encoded by 469610.4.peg.1989.
- 13-methyl-trans-tetra-dec-2-enoyl-ACP + H+ + NADH -> 13-methyl-tetra-decanoyl-ACP + NAD+ in the cytosol. 13-methyl-trans-tetra-dec-2-enoyl-ACPNAD+ oxidoreductase (A-specific), encoded by 469610.4.peg.1291 or 469610.4.peg.1354.
- 13-methyl-tetra-decanoyl-ACP + H+ + Malonyl-[acyl-carrier protein] -> 15-methyl-3-oxo-hexa-decanoyl-ACP + acyl carrier protein + CO2 in the cytosol. 13-methyl-tetra-decanoyl-ACPmalonyl-[acyl-carrier-protein] C-acyltransferase (decarboxylating), encoded by 469610.4.peg.510 and 469610.4.peg.514.
- 15-methyl-3-oxo-hexa-decanoyl-ACP + H+ + NADPH <-> 15-methyl-3-hydroxy-hexa-decanoyl-ACP + NADP+ in the cytosol. 15-methyl-3-oxo-hexa-decanoyl-ACPNADP+ oxidoreductase, encoded by 469610.4.peg.512.
- 15-methyl-3-hydroxy-hexa-decanoyl-ACP -> 15-methyl-trans-hexa-dec-2-enoyl-ACP + H2O in the cytosol. 15-methyl-3-hydroxy-hexa-decanoyl-ACP hydro-lyase, encoded by 469610.4.peg.1989.
- 15-methyl-trans-hexa-dec-2-enoyl-ACP + H+ + NADH -> 15-methyl-hexa-decanoyl-ACP + NAD+ in the cytosol. 15-methyl-trans-hexa-dec-2-enoyl-ACPNAD+ oxidoreductase (A-specific), encoded by 469610.4.peg.1291 or 469610.4.peg.1354.
- 2-methylbutanoyl-ACP,2-methylbutyryl-ACP + H+ + Malonyl-[acyl-carrier protein] -> 4-methyl-3-oxo-hexanoyl-ACP + acyl carrier protein + CO2 in the cytosol. 4-methyl-3-oxo-hexanoyl-ACPmalonyl-[acyl-carrier-protein] C-acyltransferase (decarboxylating), encoded by 469610.4.peg.510 and 469610.4.peg.514.
- 4-methyl-3-oxo-hexanoyl-ACP + H+ + NADPH <-> 4-methyl-3-hydroxy-hexanoyl-ACP + NADP+ in the cytosol. 4-methyl-3-oxo-hexanoyl-ACPNADP+ oxidoreductase, encoded by 469610.4.peg.512.
- 4-methyl-3-hydroxy-hexanoyl-ACP -> 4-methyl-trans-hex-2-enoyl-ACP + H2O in the cytosol. 4-methyl-3-hydroxy-hexanoyl-ACP hydro-lyase, encoded by 469610.4.peg.1989.
- 4-methyl-trans-hex-2-enoyl-ACP + H+ + NADH -> 4-methyl-hexanoyl-ACP + NAD+ in the cytosol. 4-methyl-trans-hex-2-enoyl-ACPNAD+ oxidoreductase (A-specific), encoded by 469610.4.peg.1291 or 469610.4.peg.1354.
- 4-methyl-hexanoyl-ACP + H+ + Malonyl-[acyl-carrier protein] -> 6-methyl-3-oxo-octanoyl-ACP + acyl carrier protein + CO2 in the cytosol. 4-methyl-hexanoyl-ACPmalonyl-[acyl-carrier-protein] C-acyltransferase (decarboxylating), encoded by 469610.4.peg.510 and 469610.4.peg.514.
- 6-methyl-3-oxo-octanoyl-ACP + H+ + NADPH <-> 6-methyl-3-hydroxy-octanoyl-ACP + NADP+ in the cytosol. 6-methyl-3-oxo-octanoyl-ACPNADP+ oxidoreductase, encoded by 469610.4.peg.512.
- 6-methyl-3-hydroxy-octanoyl-ACP -> 6-methyl-trans-oct-2-enoyl-ACP + H2O in the cytosol. 6-methyl-3-hydroxy-octanoyl-ACP hydro-lyase, encoded by 469610.4.peg.1989.
- 6-methyl-trans-oct-2-enoyl-ACP + H+ + NADH -> 6-methyl-octanoyl-ACP + NAD+ in the cytosol. 6-methyl-trans-oct-2-enoyl-ACPNAD+ oxidoreductase (A-specific), encoded by 469610.4.peg.1291 or 469610.4.peg.1354.
- 6-methyl-octanoyl-ACP + H+ + Malonyl-[acyl-carrier protein] -> 8-methyl-3-oxo-decanoyl-ACP + acyl carrier protein + CO2 in the cytosol. 6-methyl-octanoyl-ACPmalonyl-[acyl-carrier-protein] C-acyltransferase (decarboxylating), encoded by 469610.4.peg.510 and 469610.4.peg.514.
- 8-methyl-3-oxo-decanoyl-ACP + H+ + NADPH <-> 8-methyl-3-hydroxy-decanoyl-ACP + NADP+ in the cytosol. 8-methyl-3-oxo-decanoyl-ACPNADP+ oxidoreductase, encoded by 469610.4.peg.512.
- 8-methyl-3-hydroxy-decanoyl-ACP -> 8-methyl-trans-dec-2-enoyl-ACP + H2O in the cytosol. 8-methyl-3-hydroxy-decanoyl-ACP hydro-lyase, encoded by 469610.4.peg.1989.
- 8-methyl-trans-dec-2-enoyl-ACP + H+ + NADH -> 8-methyl-decanoyl-ACP + NAD+ in the cytosol. 8-methyl-trans-dec-2-enoyl-ACPNAD+ oxidoreductase (A-specific), encoded by 469610.4.peg.1291 or 469610.4.peg.1354.
- 8-methyl-decanoyl-ACP + H+ + Malonyl-[acyl-carrier protein] -> 10-methyl-3-oxo-dodecanoyl-ACP + acyl carrier protein + CO2 in the cytosol. 8-methyl-decanoyl-ACPmalonyl-[acyl-carrier-protein] C-acyltransferase (decarboxylating), encoded by 469610.4.peg.510 and 469610.4.peg.514.
- 10-methyl-3-oxo-dodecanoyl-ACP + H+ + NADPH <-> 10-methyl-3-hydroxy-dodecanoyl-ACP + NADP+ in the cytosol. 10-methyl-3-oxo-dodecanoyl-ACPNADP+ oxidoreductase, encoded by 469610.4.peg.512.
- 10-methyl-3-hydroxy-dodecanoyl-ACP -> 10-methyl-trans-dodec-2-enoyl-ACP + H2O in the cytosol. 10-methyl-3-hydroxy-dodecanoyl-ACP hydro-lyase, encoded by 469610.4.peg.1989.
- 10-methyl-trans-dodec-2-enoyl-ACP + H+ + NADH -> 10-methyl-dodecanoyl-ACP + NAD+ in the cytosol. 10-methyl-trans-dodec-2-enoyl-ACPNAD+ oxidoreductase (A-specific), encoded by 469610.4.peg.1291 or 469610.4.peg.1354.
- 10-methyl-dodecanoyl-ACP + H+ + Malonyl-[acyl-carrier protein] -> 12-methyl-3-oxo-tetra-decanoyl-ACP + acyl carrier protein + CO2 in the cytosol. 10-methyl-dodecanoyl-ACPmalonyl-[acyl-carrier-protein] C-acyltransferase (decarboxylating), encoded by 469610.4.peg.510 and 469610.4.peg.514.
- 12-methyl-3-oxo-tetra-decanoyl-ACP + H+ + NADPH <-> 12-methyl-3-hydroxy-tetra-decanoyl-ACP + NADP+ in the cytosol. 12-methyl-3-oxo-tetra-decanoyl-ACPNADP+ oxidoreductase, encoded by 469610.4.peg.512.
- 12-methyl-3-hydroxy-tetra-decanoyl-ACP -> 12-methyl-trans-tetra-dec-2-enoyl-ACP + H2O in the cytosol. 12-methyl-3-hydroxy-tetra-decanoyl-ACP hydro-lyase, encoded by 469610.4.peg.1989.
- 12-methyl-trans-tetra-dec-2-enoyl-ACP + H+ + NADH -> 12-methyl-tetra-decanoyl-ACP + NAD+ in the cytosol. 12-methyl-trans-tetra-dec-2-enoyl-ACPNAD+ oxidoreductase (A-specific), encoded by 469610.4.peg.1291 or 469610.4.peg.1354.
- 12-methyl-tetra-decanoyl-ACP + H+ + Malonyl-[acyl-carrier protein] -> 14-methyl-3-oxo-hexa-decanoyl-ACP + acyl carrier protein + CO2 in the cytosol. 12-methyl-tetra-decanoyl-ACPmalonyl-[acyl-carrier-protein] C-acyltransferase (decarboxylating), encoded by 469610.4.peg.510 and 469610.4.peg.514.
- 14-methyl-3-oxo-hexa-decanoyl-ACP + H+ + NADPH <-> 14-methyl-3-hydroxy-hexa-decanoyl-ACP + NADP+ in the cytosol. 14-methyl-3-oxo-hexa-decanoyl-ACPNADP+ oxidoreductase, encoded by 469610.4.peg.512.
- 14-methyl-3-hydroxy-hexa-decanoyl-ACP -> 14-methyl-trans-hexa-dec-2-enoyl-ACP + H2O in the cytosol. 14-methyl-3-hydroxy-hexa-decanoyl-ACP hydro-lyase, encoded by 469610.4.peg.1989.
- 14-methyl-trans-hexa-dec-2-enoyl-ACP + H+ + NADH -> 14-methyl-hexa-decanoyl-ACP + NAD+ in the cytosol. 14-methyl-trans-hexa-dec-2-enoyl-ACPNAD+ oxidoreductase (A-specific), encoded by 469610.4.peg.1291 or 469610.4.peg.1354.
- (S)-3-hydroxybutanoyl-CoA(4-) <-> crotonoyl-CoA(4-) + H2O in the cytosol. 3-hydroxyacyl-CoA dehydratase (3-hydroxybutanoyl-CoA) (EC 4.2.1.150, 4.2.1.17, 4.2.1.55), encoded by 469610.4.peg.134.
- 2-Methylprop-2-enoyl-CoA + H2O -> (S)-3-Hydroxyisobutyryl-CoA in the cytosol. 3-hydroxyacyl-CoA dehydratase (3-hydroxyisobutyryl-CoA) (EC 4.2.1.17), encoded by 469610.4.peg.134.
- (S)-3-Hydroxyhexanoyl-CoA <-> H2O + trans-Hex-2-enoyl-CoA in the cytosol. 3-hydroxyacyl-CoA dehydratase (3-hydroxyhexanoyl-CoA) (EC 4.2.1.17, 4.2.1.74), encoded by 469610.4.peg.134.
- (S)-3-Hydroxyoctanoyl-CoA <-> H2O + trans-Oct-2-enoyl-CoA in the cytosol. 3-hydroxyacyl-CoA dehydratase (3-hydroxyoctanoyl-CoA) (EC 4.2.1.17, 4.2.1.74), encoded by 469610.4.peg.134.
- (S)-3-Hydroxydecanoyl-CoA <-> trans-Dec-2-enoyl-CoA + H2O in the cytosol. 3-hydroxyacyl-CoA dehydratase (3-hydroxydecanoyl-CoA) (EC 4.2.1.17, 4.2.1.74), encoded by 469610.4.peg.134.
- (S)-3-Hydroxydodecanoyl-CoA <-> trans-Dodec-2-enoyl-CoA + H2O in the cytosol. 3-hydroxyacyl-CoA dehydratase (3-hydroxydodecanoyl-CoA) (EC 4.2.1.17, 4.2.1.74), encoded by 469610.4.peg.134.
- (S)-3-Hydroxytetradecanoyl-CoA <-> H2O + trans-Tetradec-2-enoyl-CoA in the cytosol. 3-hydroxyacyl-CoA dehydratase (3-hydroxytetradecanoyl-CoA) (EC 4.2.1.17, 4.2.1.74), encoded by 469610.4.peg.134.
- (S)-3-Hydroxyhexadecanoyl-CoA <-> H2O + trans-Hexadec-2-enoyl-CoA in the cytosol. 3-hydroxyacyl-CoA dehydratase (3-hydroxyhexadecanoyl-CoA) (EC 4.2.1.17, 4.2.1.74), encoded by 469610.4.peg.134.
- 2-methylcrotonoyl-CoA(4-) + H2O <-> (2S,3S)-3-hydroxy-2-methylbutanoyl-CoA(4-) in the cytosol. 2-Methylprop-2-enoyl-CoA (2-Methylbut-2-enoyl-CoA), encoded by 469610.4.peg.134.
- ATP + CoA + tetradecanoate (n-C14:0) <-> AMP + Diphosphate + Tetradecanoyl-CoA (n-C14:0CoA) in the cytosol. fatty-acid--CoA ligase (tetradecanoate), encoded by 469610.4.peg.1100 or 469610.4.peg.154 or (469610.4.peg.1751 and 469610.4.peg.1752) or 469610.4.peg.787.
- ATP + CoA + Hexadecanoate (n-C16:0) <-> AMP + Palmitoyl-CoA (n-C16:0CoA) + Diphosphate in the cytosol. fatty-acid--CoA ligase (hexadecanoate) (EC 6.2.1.3), encoded by 469610.4.peg.1100 or 469610.4.peg.154 or (469610.4.peg.1751 and 469610.4.peg.1752) or 469610.4.peg.787.
- ATP + CoA + Hexadecenoate (n-C16:1) <-> AMP + Hexadecenoyl-CoA (n-C16:1CoA) + Diphosphate in the cytosol. Fatty-Acid- Coenzyme A Ligase (Hexadecenoate), encoded by 469610.4.peg.1100 or 469610.4.peg.154 or (469610.4.peg.1751 and 469610.4.peg.1752) or 469610.4.peg.787.
- ATP + CoA + octadecanoate (n-C18:0) <-> AMP + Diphosphate + Stearoyl-CoA (n-C18:0CoA) in the cytosol. fatty-acid--CoA ligase (octadecanoate) (EC 6.2.1.3), encoded by 469610.4.peg.1100 or 469610.4.peg.154 or (469610.4.peg.1751 and 469610.4.peg.1752) or 469610.4.peg.787.
- ATP + CoA + octadecenoate (n-C18:1) <-> AMP + Octadecenoyl-CoA (n-C18:1CoA) + Diphosphate in the cytosol. fatty-acid--CoA ligase (octadecenoate), encoded by 469610.4.peg.1100 or 469610.4.peg.154 or (469610.4.peg.1751 and 469610.4.peg.1752) or 469610.4.peg.787.
- ATP + CoA + Fatty acid (Anteiso-C15:0) <-> fa4coa,Anteiso-C15:0 CoA Anteisopentadecanoyl-CoA + AMP + Diphosphate in the cytosol. fatty-acid--CoA ligase (ANTEISO15), encoded by 469610.4.peg.1100 or 469610.4.peg.154 or (469610.4.peg.1751 and 469610.4.peg.1752) or 469610.4.peg.787.
- ATP + CoA + Fatty acid (Anteiso-C17:0) <-> fa12coa,Anteiso-C17:0 CoA Anteisoheptadecanoyl-CoA + AMP + Diphosphate in the cytosol. fatty-acid--CoA ligase (ANTEISO17), encoded by 469610.4.peg.1100 or 469610.4.peg.154 or (469610.4.peg.1751 and 469610.4.peg.1752) or 469610.4.peg.787.
- ATP + CoA + Fatty acid (Iso-C14:0) <-> AMP + fa1coa,Iso-C14:0 CoA Isotetradecanoyl-CoA + Diphosphate in the cytosol. fatty-acid--CoA ligase (ISO14), encoded by 469610.4.peg.1100 or 469610.4.peg.154 or (469610.4.peg.1751 and 469610.4.peg.1752) or 469610.4.peg.787.
- ATP + CoA + Fatty acid (Iso-C15:0) <-> AMP + fa3coa,Iso-C15:0 CoA Isopentadecanoyl-CoA + Diphosphate in the cytosol. fatty-acid--CoA ligase (ISO15), encoded by 469610.4.peg.1100 or 469610.4.peg.154 or (469610.4.peg.1751 and 469610.4.peg.1752) or 469610.4.peg.787.
- ATP + CoA + Fatty acid (iso-C16:0) <-> AMP + fa6coa,Iso-C16:0 CoA Isohexadecanoyl-CoA + Diphosphate in the cytosol. fatty-acid--CoA ligase (ISO16), encoded by 469610.4.peg.1100 or 469610.4.peg.154 or (469610.4.peg.1751 and 469610.4.peg.1752) or 469610.4.peg.787.
- ATP + CoA + Fatty acid (Iso-C17:0) <-> AMP + fa11coa, Iso-C17:0 CoA Isoheptadecanoyl-CoA + Diphosphate in the cytosol. fatty-acid--CoA ligase (ISO17), encoded by 469610.4.peg.1100 or 469610.4.peg.154 or (469610.4.peg.1751 and 469610.4.peg.1752) or 469610.4.peg.787.
- Acetyl-ACP + H+ + Malonyl-[acyl-carrier protein] -> acyl carrier protein + Acetoacetyl-ACP + CO2 in the cytosol. beta-ketoacyl-ACP synthase (EC 2.3.1.-, 2.3.1.179, 2.3.1.180), encoded by 469610.4.peg.510 and 469610.4.peg.514.
- Acetoacetyl-ACP + H+ + NADPH <-> (3R)-3-Hydroxyacyl-[acyl-carrier protein] + NADP+ in the cytosol. 3-oxoacyl-[acyl-carrier-protein] reductase (n-C4:0) (EC 1.1.1.100), encoded by 469610.4.peg.512.
- (3R)-3-Hydroxyacyl-[acyl-carrier protein] -> But-2-enoyl-[acyl-carrier protein] + H2O in the cytosol. 3-hydroxyacyl-[acyl-carrier-protein] dehydratase (n-C4:0) (EC 4.2.1.58), encoded by 469610.4.peg.1989.
- But-2-enoyl-[acyl-carrier protein] + H+ + NADH -> Butyryl-ACP (n-C4:0ACP) + NAD+ in the cytosol. enoyl-[acyl-carrier-protein] reductase (NADH) (n-C4:0) (EC 2.3.1.-), encoded by 469610.4.peg.1291 or 469610.4.peg.1354.
- Butyryl-ACP (n-C4:0ACP) + H+ + Malonyl-[acyl-carrier protein] -> 3-Oxohexanoyl-[acyl-carrier protein] + acyl carrier protein + CO2 in the cytosol. 3-oxoacyl-[acyl-carrier-protein] synthase (n-C6:0) (EC 2.3.1.86), encoded by 469610.4.peg.510 and 469610.4.peg.514.
- 3-Oxohexanoyl-[acyl-carrier protein] + H+ + NADPH <-> (R)-3-Hydroxyhexanoyl-[acyl-carrier protein] + NADP+ in the cytosol. 3-oxoacyl-[acyl-carrier-protein] reductase (n-C6:0) (EC 1.1.1.100, 2.3.1.-, 2.3.1.85), encoded by 469610.4.peg.512.
- (R)-3-Hydroxyhexanoyl-[acyl-carrier protein] -> H2O + trans-Hex-2-enoyl-[acyl-carrier protein] in the cytosol. 3-hydroxyacyl-[acyl-carrier-protein] dehydratase (n-C6:0) (EC 2.3.1.-, 2.3.1.85, 2.3.1.86), encoded by 469610.4.peg.1989.
- H+ + NADH + trans-Hex-2-enoyl-[acyl-carrier protein] -> Hexanoyl-ACP (n-C6:0ACP) + NAD+ in the cytosol. enoyl-[acyl-carrier-protein] reductase (NADH) (n-C6:0) (EC 2.3.1.-), encoded by 469610.4.peg.1291 or 469610.4.peg.1354.
- H+ + Hexanoyl-ACP (n-C6:0ACP) + Malonyl-[acyl-carrier protein] -> 3-Oxooctanoyl-[acyl-carrier protein] + acyl carrier protein + CO2 in the cytosol. 3-oxoacyl-[acyl-carrier-protein] synthase (n-C8:0) (EC 2.3.1.86), encoded by 469610.4.peg.510 and 469610.4.peg.514.
- 3-Oxooctanoyl-[acyl-carrier protein] + H+ + NADPH <-> (R)-3-Hydroxyoctanoyl-[acyl-carrier protein] + NADP+ in the cytosol. 3-oxoacyl-[acyl-carrier-protein] reductase (n-C8:0) (EC 1.1.1.100, 2.3.1.-, 2.3.1.85), encoded by 469610.4.peg.512.
- (R)-3-Hydroxyoctanoyl-[acyl-carrier protein] -> H2O + trans-Oct-2-enoyl-[acyl-carrier protein] in the cytosol. 3-hydroxyacyl-[acyl-carrier-protein] dehydratase (n-C8:0) (EC 2.3.1.-, 2.3.1.85, 2.3.1.86), encoded by 469610.4.peg.1989.
- H+ + NADH + trans-Oct-2-enoyl-[acyl-carrier protein] -> NAD+ + Octanoyl-ACP (n-C8:0ACP) in the cytosol. enoyl-[acyl-carrier-protein] reductase (NADH) (n-C8:0) (EC 2.3.1.-), encoded by 469610.4.peg.1291 or 469610.4.peg.1354.
- H+ + Malonyl-[acyl-carrier protein] + Octanoyl-ACP (n-C8:0ACP) -> 3-Oxodecanoyl-[acyl-carrier protein] + acyl carrier protein + CO2 in the cytosol. 3-oxoacyl-[acyl-carrier-protein] synthase (n-C10:0) (EC 2.3.1.86), encoded by 469610.4.peg.510 and 469610.4.peg.514.
- 3-Oxodecanoyl-[acyl-carrier protein] + H+ + NADPH <-> (R)-3-Hydroxydecanoyl-[acyl-carrier protein] + NADP+ in the cytosol. 3-oxoacyl-[acyl-carrier-protein] reductase (n-C10:0) (EC 1.1.1.100, 2.3.1.-, 2.3.1.85), encoded by 469610.4.peg.512.
- (R)-3-Hydroxydecanoyl-[acyl-carrier protein] -> H2O + trans-Dec-2-enoyl-[acyl-carrier protein] in the cytosol. 3-hydroxyacyl-[acyl-carrier-protein] dehydratase (n-C10:0) (EC 2.3.1.-, 2.3.1.85, 2.3.1.86), encoded by 469610.4.peg.1989.
- H+ + NADH + trans-Dec-2-enoyl-[acyl-carrier protein] -> Decanoyl-ACP (n-C10:0ACP) + NAD+ in the cytosol. enoyl-[acyl-carrier-protein] reductase (NADH) (n-C10:0) (EC 2.3.1.-), encoded by 469610.4.peg.1291 or 469610.4.peg.1354.
- Decanoyl-ACP (n-C10:0ACP) + H+ + Malonyl-[acyl-carrier protein] -> 3-Oxododecanoyl-[acyl-carrier protein] + acyl carrier protein + CO2 in the cytosol. 3-oxoacyl-[acyl-carrier-protein] synthase (n-C12:0) (EC 2.3.1.86), encoded by 469610.4.peg.510 and 469610.4.peg.514.
- 3-Oxododecanoyl-[acyl-carrier protein] + H+ + NADPH <-> (R)-3-Hydroxydodecanoyl-[acyl-carrier protein] + NADP+ in the cytosol. 3-oxoacyl-[acyl-carrier-protein] reductase (n-C12:0) (EC 1.1.1.100, 2.3.1.-, 2.3.1.85), encoded by 469610.4.peg.512.
- (R)-3-Hydroxydodecanoyl-[acyl-carrier protein] -> H2O + trans-Dodec-2-enoyl-[acyl-carrier protein] in the cytosol. 3-hydroxyacyl-[acyl-carrier-protein] dehydratase (n-C12:0) (EC 2.3.1.-, 2.3.1.85, 2.3.1.86), encoded by 469610.4.peg.1989.
- H+ + NADH + trans-Dodec-2-enoyl-[acyl-carrier protein] -> Dodecanoyl-ACP (n-C12:0ACP) + NAD+ in the cytosol. enoyl-[acyl-carrier-protein] reductase (NADH) (n-C12:0) (EC 2.3.1.-), encoded by 469610.4.peg.1291 or 469610.4.peg.1354.

Genes: 469610.4.peg.1989, 469610.4.peg.512, 469610.4.peg.510, 469610.4.peg.514, 469610.4.peg.1291, 469610.4.peg.1354, 469610.4.peg.134, 469610.4.peg.1100, 469610.4.peg.154, 469610.4.peg.1751, 469610.4.peg.1752, 469610.4.peg.787